bile acids deconjugation in an organism or community that the file does not name
Subsystem of SRR22360836_bin.2 (ParkinsonLab/Chicken_microbiome), a genome-scale metabolic model of an organism or community that the file does not name. It holds 4 reactions and 1 gene.

- H2O + Glycochenodeoxycholate → Glycine + Chenodiol in the extracellular space. Glycochenodeoxycholate amidohydrolase (EC 3.5.1.24), encoded by k141_89405_4435_5400.
- H2O + Glycodeoxycholate ⇌ Glycine + Deoxycholate in the cytosol. Glycodeoxycholate amidohydrolase (EC 3.5.1.24), encoded by k141_89405_4435_5400.
- H2O + Taurodeoxycholate ⇌ Deoxycholate + Taurine in the cytosol. Taurodeoxycholate amidohydrolase (EC 3.5.1.24), no gene assigned.
- H2O + Glycocholate → Glycine + Cholate in the extracellular space. Glycocholate amidohydrolase (EC 3.5.1.24), encoded by k141_89405_4435_5400.